Organism: Homo sapiens
Category: Metabolic

Summary:
A triglyceride (TG, triacylglycerol, TAG, or triacylglyceride) is an ester derived from glycerol and three fatty acids. Triglycerides are the main constituents of body fat in humans and other animals, as well as vegetable fat. They are also present in the blood to enable the bidirectional transference of adipose fat and blood glucose from the liver, and are a major component of human skin oils. (Wikipedia) De novo biosynthesis of triglycerides is also known as the phosphatidic acid pathway, and it is mainly associated with the liver and adipose tissue. All membrane-localized enzymes are coloured dark green in the image. First, dihydroxyacetone phosphate (or glycerone phosphate) from glycolysis is used by the cytosolic enzyme glycerol-3-phosphate dehydrogenase [NAD(+)] to synthesize sn-glycerol 3-phosphate. Second, the mitochondrial outer membrane enzyme glycerol-3-phosphate acyltransferase esterifies an acyl-group to the sn-1 position of sn-glycerol 3-phosphate to form 1-acyl-sn-glycerol 3-phosphate (lysophosphatidic acid or LPA). The next three steps are localized to the endoplasmic reticulum membrane. The enzyme 1-acyl-sn-glycerol-3-phosphate acyltransferase converts LPA into phosphatidic acid (1,2-diacyl-sn-glycerol 3-phosphate) by esterifying an acyl-group to the sn-2 position of the glycerol backbone. Next, magnesium-dependent phosphatidate phosphatase catalyzes the conversion of phosphatidic acid into diacylglycerol. Last, the enzyme diacylglycerol O-acyltransferase synthesizes triacylglycerol from diacylglycerol and a fatty acyl-CoA.

Proteins:
Glycerol-3-phosphate acyltransferase 1, mitochondrial (GPAM, Q9HCL2); Glycerol-3-phosphate dehydrogenase [NAD(+)], cytoplasmic (GPD1, P21695); 1-acyl-sn-glycerol-3-phosphate acyltransferase alpha (AGPAT1, Q99943); Diacylglycerol O-acyltransferase 1 (DGAT1, O75907); Phosphatidate phosphatase LPIN1 (LPIN1, Q14693)

Metabolites:
Coenzyme A; DG(22:0/20:4(8Z,11Z,14Z,17Z)/0:0); Dihydroxyacetone phosphate; Docosadienoyl-CoA; Docosanoyl-CoA; Eicosatetraenoyl-CoA; Glycerol 3-phosphate; Hydrogen Ion; LPA(22:0/0:0); NAD; NADH; PA(22:0/20:4(8Z,11Z,14Z,17Z)); Phosphate; TG(22:0/20:4(8Z,11Z,14Z,17Z)/22:2(13Z,16Z)); Water

Reactions and transport:
1. NADH + Dihydroxyacetone phosphate + Hydrogen Ion => NAD + Glycerol 3-phosphate; enzyme: Glycerol-3-phosphate dehydrogenase [NAD(+)], cytoplasmic (GPD1)
2. Docosanoyl-CoA + Glycerol 3-phosphate => Coenzyme A + LPA(22:0/0:0); enzyme: Glycerol-3-phosphate acyltransferase 1, mitochondrial (GPAM)
3. Eicosatetraenoyl-CoA + LPA(22:0/0:0) => Coenzyme A + PA(22:0/20:4(8Z,11Z,14Z,17Z)); enzyme: 1-acyl-sn-glycerol-3-phosphate acyltransferase alpha (AGPAT1)
4. Water + PA(22:0/20:4(8Z,11Z,14Z,17Z)) => Phosphate + DG(22:0/20:4(8Z,11Z,14Z,17Z)/0:0); enzyme: Phosphatidate phosphatase LPIN1 (LPIN1)
5. Docosadienoyl-CoA + DG(22:0/20:4(8Z,11Z,14Z,17Z)/0:0) => TG(22:0/20:4(8Z,11Z,14Z,17Z)/22:2(13Z,16Z)) + Coenzyme A; enzyme: Diacylglycerol O-acyltransferase 1 (DGAT1)

Linked pathways:
Glycolysis via Dihydroxyacetone phosphate

References:
PMID 18238778, PMID 21873652, PMID 16214399, PMID 8944226, PMID 24549054, PMID 7772607, PMID 14702039, PMID 17974005

Pathway: De Novo Triacylglycerol Biosynthesis TG(22:0/20:4(8Z,11Z,14Z,17Z)/22:2(13Z,16Z)) (SMP0019997, PW020872)